# Biosynthesis of secondary metabolites - Streptomyces liliifuscus (part 1 of 4)
KEGG pathway slf01110
Organism: Streptomyces liliifuscus (Prokaryotes > Bacteria > Actinomycetota > Streptomyces)
Projected from a reference pathway through KEGG orthologs, so not all of it need apply to this organism.
Class: Pathway map

Undecylprodigiosin biosynthesis, L-proline => undecylprodigiosin (module M00838, complete in this genome)
1. L-Proline <=> L-Prolyl-[pcp]. L-Proline + Peptidyl-carrier protein + ATP <=> L-Prolyl-[pcp] + AMP + Diphosphate (R06746, EC 6.2.1.53). Catalysed by L-proline---[L-prolyl-carrier protein] ligase: JEQ17_02545; peptidyl carrier protein: JEQ17_02535.
2. L-Prolyl-[pcp] <=> Pyrrole-2-carbonyl-[pcp]. L-Prolyl-[pcp] + 2 Electron-transferring flavoprotein <=> Pyrrole-2-carbonyl-[pcp] + 2 Reduced electron-transferring flavoprotein (R06747, EC 1.3.8.14). Catalysed by L-prolyl-PCP dehydrogenase: JEQ17_02480.
3. Pyrrole-2-carbonyl-[pcp] <=> Pyrrolyl-2-carboxyl-S-[acyl-carrier protein]. Pyrrole-2-carbonyl-[pcp] + Acyl-carrier protein <=> Pyrrolyl-2-carboxyl-S-[acyl-carrier protein] + Peptidyl-carrier protein (R11665, EC 2.3.1.-). Catalysed by beta-ketoacyl ACP synthase: JEQ17_02475.
4. Pyrrolyl-2-carboxyl-S-[acyl-carrier protein] <=> 4-Hydroxy-2,2'-bipyrrole-5-methanol. Pyrrolyl-2-carboxyl-S-[acyl-carrier protein] + Malonyl-CoA + L-Serine <=> 4-Hydroxy-2,2'-bipyrrole-5-methanol + CoA + Acyl-carrier protein + 2 CO2 + H2O (R11667). Catalysed by 4-hydroxy-2,2'-bipyrrole-5-methanol synthase: JEQ17_02540.
5. 4-Hydroxy-2,2'-bipyrrole-5-methanol <=> 4-Hydroxy-2,2'-bipyrrole-5-carbaldehyde. 4-Hydroxy-2,2'-bipyrrole-5-methanol + NADP+ <=> 4-Hydroxy-2,2'-bipyrrole-5-carbaldehyde + NADPH + H+ (R11668). Catalysed by 4-hydroxy-2,2'-bipyrrole-5-methanol dehydrogenase: JEQ17_02495. Alternatively: 4-Hydroxy-2,2'-bipyrrole-5-methanol + NAD+ <=> 4-Hydroxy-2,2'-bipyrrole-5-carbaldehyde + NADH + H+ (R11669). Catalysed by 4-hydroxy-2,2'-bipyrrole-5-methanol dehydrogenase: JEQ17_02495.
6. 4-Hydroxy-2,2'-bipyrrole-5-carbaldehyde <=> 4-Methoxy-2,2'-bipyrrole-5-carbaldehyde. 4-Hydroxy-2,2'-bipyrrole-5-carbaldehyde + S-Adenosyl-L-methionine <=> 4-Methoxy-2,2'-bipyrrole-5-carbaldehyde + S-Adenosyl-L-homocysteine (R11670, EC 2.1.1.-). Catalysed by 4-hydroxy-2,2'-bipyrrole-5-carbaldehyde O-methyltransferase: JEQ17_02560.
7. New starting compound: Dodecanoyl-[acyl-carrier protein] <=> Dodecanoic acid. Dodecanoyl-[acyl-carrier protein] + H2O <=> Acyl-carrier protein + Dodecanoic acid (R04014, EC 3.1.2.14, 3.1.2.21). Catalysed by thioesterase: JEQ17_02555.
8. Dodecanoic acid <=> 4-Keto-2-undecylpyrroline. Dodecanoic acid + Malonyl-CoA + Glycine <=> 4-Keto-2-undecylpyrroline + 2 H2O + 2 CO2 + CoA (R11664). Catalysed by polyketide synthase: JEQ17_02550.
9. 4-Keto-2-undecylpyrroline <=> 2-Undecylpyrrole. 4-Keto-2-undecylpyrroline + NADPH + H+ <=> 2-Undecylpyrrole + NADP+ + H2O (R11663). Catalysed by oxidoreductase: JEQ17_02550. Alternatively: 4-Keto-2-undecylpyrroline + NADH + H+ <=> 2-Undecylpyrrole + NAD+ + H2O (R11666). Catalysed by oxidoreductase: JEQ17_02550.
10. 4-Methoxy-2,2'-bipyrrole-5-carbaldehyde + 2-Undecylpyrrole <=> Undecylprodigiosin. 4-Methoxy-2,2'-bipyrrole-5-carbaldehyde + 2-Undecylpyrrole + ATP <=> Undecylprodigiosin + ADP + Orthophosphate (R11673). Catalysed by prodigiosin/undecylprodigiosin synthetase: JEQ17_02565.

Valine/isoleucine biosynthesis, pyruvate => valine / 2-oxobutanoate => isoleucine (module M00019, complete in this genome)
1. Pyruvate <=> (S)-2-Acetolactate. (S)-2-Acetolactate + CO2 <=> 2 Pyruvate (R00226, EC 2.2.1.6). Catalysed by acetolactate synthase I/II/III large subunit: JEQ17_14970, JEQ17_29805; acetolactate synthase I/III small subunit: ilvN (JEQ17_14965).
2. (S)-2-Acetolactate <=> 3-Hydroxy-3-methyl-2-oxobutanoic acid (R05071, EC 1.1.1.86). Catalysed by ketol-acid reductoisomerase: ilvC (JEQ17_14960).
3. 3-Hydroxy-3-methyl-2-oxobutanoic acid <=> (R)-2,3-Dihydroxy-3-methylbutanoate. (R)-2,3-Dihydroxy-3-methylbutanoate + NADP+ <=> 3-Hydroxy-3-methyl-2-oxobutanoic acid + NADPH + H+ (R04440, EC 1.1.1.86). Catalysed by ketol-acid reductoisomerase: ilvC.
- Alternative to steps 2-3: (S)-2-Acetolactate => (R)-2,3-Dihydroxy-3-methylbutanoate. (R)-2,3-Dihydroxy-3-methylbutanoate + NADP+ <=> (S)-2-Acetolactate + NADPH + H+ (R04439, EC 1.1.1.86). Catalysed by ketol-acid reductoisomerase: ilvC.
4. (R)-2,3-Dihydroxy-3-methylbutanoate <=> 3-Methyl-2-oxobutanoic acid. (R)-2,3-Dihydroxy-3-methylbutanoate <=> 3-Methyl-2-oxobutanoic acid + H2O (R04441, EC 4.2.1.9). Catalysed by dihydroxy-acid dehydratase: ilvD (JEQ17_26295).
5. 3-Methyl-2-oxobutanoic acid <=> L-Valine. L-Valine + 2-Oxoglutarate <=> 3-Methyl-2-oxobutanoic acid + L-Glutamate (R01214, EC 2.6.1.42). Catalysed by branched-chain amino acid aminotransferase: JEQ17_14870, JEQ17_37985, JEQ17_47270.
6. New starting compound: 2-Oxobutanoate <=> (S)-2-Aceto-2-hydroxybutanoate. Pyruvate + 2-Oxobutanoate <=> (S)-2-Aceto-2-hydroxybutanoate + CO2 (R08648, EC 2.2.1.6). Catalysed by acetolactate synthase I/II/III large subunit: JEQ17_14970, JEQ17_29805; acetolactate synthase I/III small subunit: ilvN.
7. (S)-2-Aceto-2-hydroxybutanoate <=> (R)-3-Hydroxy-3-methyl-2-oxopentanoate (R05069, EC 1.1.1.86). Catalysed by ketol-acid reductoisomerase: ilvC.
8. (R)-3-Hydroxy-3-methyl-2-oxopentanoate <=> (R)-2,3-Dihydroxy-3-methylpentanoate. (R)-2,3-Dihydroxy-3-methylpentanoate + NADP+ <=> (R)-3-Hydroxy-3-methyl-2-oxopentanoate + NADPH + H+ (R05068, EC 1.1.1.86). Catalysed by ketol-acid reductoisomerase: ilvC.
9. (R)-2,3-Dihydroxy-3-methylpentanoate <=> (S)-3-Methyl-2-oxopentanoic acid. (R)-2,3-Dihydroxy-3-methylpentanoate <=> (S)-3-Methyl-2-oxopentanoic acid + H2O (R05070, EC 4.2.1.9). Catalysed by dihydroxy-acid dehydratase: ilvD.
10. (S)-3-Methyl-2-oxopentanoic acid <=> L-Isoleucine. L-Isoleucine + 2-Oxoglutarate <=> (S)-3-Methyl-2-oxopentanoic acid + L-Glutamate (R02199, EC 2.6.1.42). Catalysed by branched-chain amino acid aminotransferase: JEQ17_14870, JEQ17_37985, JEQ17_47270.

Histidine biosynthesis, PRPP => histidine (module M00026, complete in this genome)
1. 5-Phospho-alpha-D-ribose 1-diphosphate <=> 1-(5-Phospho-D-ribosyl)-ATP. 1-(5-Phospho-D-ribosyl)-ATP + Diphosphate <=> ATP + 5-Phospho-alpha-D-ribose 1-diphosphate (R01071, EC 2.4.2.17). Catalysed by ATP phosphoribosyltransferase: JEQ17_38580.
2. 1-(5-Phospho-D-ribosyl)-ATP <=> Phosphoribosyl-AMP. 1-(5-Phospho-D-ribosyl)-ATP + H2O <=> Phosphoribosyl-AMP + Diphosphate (R04035, EC 3.6.1.31). Catalysed by phosphoribosyl-ATP pyrophosphohydrolase: JEQ17_38575.
3. Phosphoribosyl-AMP <=> 5-(5-Phospho-D-ribosylaminoformimino)-1-(5-phosphoribosyl)-imidazole-4-carboxamide. Phosphoribosyl-AMP + H2O <=> 5-(5-Phospho-D-ribosylaminoformimino)-1-(5-phosphoribosyl)-imidazole-4-carboxamide (R04037, EC 3.5.4.19). Catalysed by phosphoribosyl-AMP cyclohydrolase: hisI (JEQ17_34260).
4. 5-(5-Phospho-D-ribosylaminoformimino)-1-(5-phosphoribosyl)-imidazole-4-carboxamide <=> N-(5'-Phospho-D-1'-ribulosylformimino)-5-amino-1-(5''-phospho-D-ribosyl)-4-imidazolecarboxamide (R04640, EC 5.3.1.16). Catalysed by phosphoribosyl isomerase A: priA (JEQ17_34230).
5. N-(5'-Phospho-D-1'-ribulosylformimino)-5-amino-1-(5''-phospho-D-ribosyl)-4-imidazolecarboxamide <=> D-erythro-1-(Imidazol-4-yl)glycerol 3-phosphate. N-(5'-Phospho-D-1'-ribulosylformimino)-5-amino-1-(5''-phospho-D-ribosyl)-4-imidazolecarboxamide + L-Glutamine <=> D-erythro-1-(Imidazol-4-yl)glycerol 3-phosphate + 1-(5'-Phosphoribosyl)-5-amino-4-imidazolecarboxamide + L-Glutamate (R04558, EC 4.3.2.10). Catalysed by imidazole glycerol-phosphate synthase subunit HisF: hisF (JEQ17_34240); imidazole glycerol-phosphate synthase subunit HisH: hisH (JEQ17_34225).
6. D-erythro-1-(Imidazol-4-yl)glycerol 3-phosphate <=> 3-(Imidazol-4-yl)-2-oxopropyl phosphate. D-erythro-1-(Imidazol-4-yl)glycerol 3-phosphate <=> 3-(Imidazol-4-yl)-2-oxopropyl phosphate + H2O (R03457, EC 4.2.1.19). Catalysed by imidazoleglycerol-phosphate dehydratase: hisB (JEQ17_34215).
7. 3-(Imidazol-4-yl)-2-oxopropyl phosphate <=> L-Histidinol phosphate. L-Histidinol phosphate + 2-Oxoglutarate <=> 3-(Imidazol-4-yl)-2-oxopropyl phosphate + L-Glutamate (R03243, EC 2.6.1.9). Catalysed by histidinol-phosphate aminotransferase: hisC (JEQ17_23190), JEQ17_34210, JEQ17_35665.
8. L-Histidinol phosphate <=> L-Histidinol. L-Histidinol phosphate + H2O <=> L-Histidinol + Orthophosphate (R03013, EC 3.1.3.15). Catalysed by histidinol-phosphatase: hisN (JEQ17_16505).
9. L-Histidinol <=> L-Histidinal. L-Histidinol + NAD+ <=> L-Histidinal + NADH + H+ (R03012, EC 1.1.1.23). Catalysed by histidinol dehydrogenase: hisD (JEQ17_34205).
10. L-Histidinal <=> L-Histidine. L-Histidinal + H2O + NAD+ <=> L-Histidine + NADH + H+ (R01163, EC 1.1.1.23). Catalysed by histidinol dehydrogenase: hisD.

C5 isoprenoid biosynthesis, non-mevalonate pathway (module M00096, complete in this genome)
1. D-Glyceraldehyde 3-phosphate + Pyruvate <=> 1-Deoxy-D-xylulose 5-phosphate. Pyruvate + D-Glyceraldehyde 3-phosphate <=> 1-Deoxy-D-xylulose 5-phosphate + CO2 (R05636, EC 2.2.1.7). Catalysed by 1-deoxy-D-xylulose-5-phosphate synthase: JEQ17_08675, JEQ17_12680.
2. 1-Deoxy-D-xylulose 5-phosphate <=> 2-C-Methyl-D-erythritol 4-phosphate. 2-C-Methyl-D-erythritol 4-phosphate + NADP+ <=> 1-Deoxy-D-xylulose 5-phosphate + NADPH + H+ (R05688, EC 1.1.1.267). Catalysed by 1-deoxy-D-xylulose-5-phosphate reductoisomerase: JEQ17_13960.
3. 2-C-Methyl-D-erythritol 4-phosphate <=> 4-(Cytidine 5'-diphospho)-2-C-methyl-D-erythritol. 2-C-Methyl-D-erythritol 4-phosphate + CTP <=> 4-(Cytidine 5'-diphospho)-2-C-methyl-D-erythritol + Diphosphate (R05633, EC 2.7.7.60). Catalysed by 2-C-methyl-D-erythritol 4-phosphate cytidylyltransferase: JEQ17_21360.
4. 4-(Cytidine 5'-diphospho)-2-C-methyl-D-erythritol <=> 2-Phospho-4-(cytidine 5'-diphospho)-2-C-methyl-D-erythritol. 4-(Cytidine 5'-diphospho)-2-C-methyl-D-erythritol + ATP <=> 2-Phospho-4-(cytidine 5'-diphospho)-2-C-methyl-D-erythritol + ADP (R05634, EC 2.7.1.148). Catalysed by 4-diphosphocytidyl-2-C-methyl-D-erythritol kinase: JEQ17_19575.
5. 2-Phospho-4-(cytidine 5'-diphospho)-2-C-methyl-D-erythritol <=> 2-C-Methyl-D-erythritol 2,4-cyclodiphosphate. 2-Phospho-4-(cytidine 5'-diphospho)-2-C-methyl-D-erythritol <=> 2-C-Methyl-D-erythritol 2,4-cyclodiphosphate + CMP (R05637, EC 4.6.1.12). Catalysed by 2-C-methyl-D-erythritol 2,4-cyclodiphosphate synthase: JEQ17_21355.
6. 2-C-Methyl-D-erythritol 2,4-cyclodiphosphate <=> 1-Hydroxy-2-methyl-2-butenyl 4-diphosphate. 2-C-Methyl-D-erythritol 2,4-cyclodiphosphate + 2 Reduced ferredoxin <=> 1-Hydroxy-2-methyl-2-butenyl 4-diphosphate + H2O + 2 Oxidized ferredoxin (R08689, EC 1.17.7.1). Catalysed by (E)-4-hydroxy-3-methylbut-2-enyl-diphosphate synthase: ispG (JEQ17_08680), ispG (JEQ17_13950). Alternatively: 1-Hydroxy-2-methyl-2-butenyl 4-diphosphate + H2O + Oxidized flavodoxin <=> 2-C-Methyl-D-erythritol 2,4-cyclodiphosphate + Reduced flavodoxin (R10859, EC 1.17.7.3). Catalysed by (E)-4-hydroxy-3-methylbut-2-enyl-diphosphate synthase: ispG.
7. 1-Hydroxy-2-methyl-2-butenyl 4-diphosphate <=> Isopentenyl diphosphate. 1-Hydroxy-2-methyl-2-butenyl 4-diphosphate + 2 Reduced ferredoxin + 2 H+ <=> Isopentenyl diphosphate + 2 Oxidized ferredoxin + H2O (R05884, EC 1.17.7.4). Catalysed by 4-hydroxy-3-methylbut-2-en-1-yl diphosphate reductase: JEQ17_17245.
8. Isopentenyl diphosphate <=> Dimethylallyl diphosphate (R01123, EC 5.3.3.2). Catalysed by isopentenyl-diphosphate Delta-isomerase: idi (JEQ17_08765).

Type II polyketide backbone biosynthesis, acyl-CoA + malonyl-CoA => polyketide (module M00778, complete in this genome)
1. Malonyl-CoA <=> 3,5,7,9,11,13,15-Heptaoxo-hexadecanoyl-[acp]. 8 Malonyl-CoA + Acyl-carrier protein <=> 3,5,7,9,11,13,15-Heptaoxo-hexadecanoyl-[acp] + 8 CO2 + 8 CoA (R09258, EC 2.3.1.-). Catalysed by minimal PKS ketosynthase (KS/KS alpha): JEQ17_32810; minimal PKS chain-length factor (CLF/KS beta): JEQ17_32815; minimal PKS acyl carrier protein: JEQ17_32800, JEQ17_32820.
2. 3,5,7,9,11,13,15-Heptaoxo-hexadecanoyl-[acp] <=> 7,9,12-Octaketide intermediate 1 (R09259). Catalysed by minimal PKS ketosynthase (KS/KS alpha): JEQ17_32810; minimal PKS chain-length factor (CLF/KS beta): JEQ17_32815; minimal PKS acyl carrier protein: JEQ17_32800, JEQ17_32820.
3. 7,9,12-Octaketide intermediate 1 <=> 7,9,12-Octaketide intermediate 2. 7,9,12-Octaketide intermediate 1 + NADPH + H+ <=> 7,9,12-Octaketide intermediate 2 + NADP+ (R09262, EC 1.1.1.-). Catalysed by ketoreductase: JEQ17_32825.
4. 7,9,12-Octaketide intermediate 2 <=> 7,9,12-Octaketide intermediate 3. 7,9,12-Octaketide intermediate 2 <=> 7,9,12-Octaketide intermediate 3 + 2 H2O (R09265, EC 4.2.1.-). Catalysed by aromatase: JEQ17_32830.
5. 7,9,12-Octaketide intermediate 3 <=> Octaketide bicyclic intermediate. 7,9,12-Octaketide intermediate 3 <=> Octaketide bicyclic intermediate + H2O (R09305, EC 4.-.-.-). Catalysed by cyclase: JEQ17_32835.
6. From the substrate of step 1: Malonamoyl-[acyl-carrier protein] + Malonyl-CoA <=> 18-Carbamoyl-3,5,7,9,11,13,15,17-octaoxooctadecanoyl-[acp]. Malonamoyl-[acyl-carrier protein] + 8 Malonyl-CoA <=> 18-Carbamoyl-3,5,7,9,11,13,15,17-octaoxooctadecanoyl-[acp] + 8 CO2 + 8 CoA (R11516, EC 2.3.1.260). Catalysed by minimal PKS ketosynthase (KS/KS alpha): JEQ17_32810; minimal PKS chain-length factor (CLF/KS beta): JEQ17_32815; minimal PKS acyl carrier protein: JEQ17_32800, JEQ17_32820.
7. 18-Carbamoyl-3,5,7,9,11,13,15,17-octaoxooctadecanoyl-[acp] <=> C-9 Reduced nonaketamide. 18-Carbamoyl-3,5,7,9,11,13,15,17-octaoxooctadecanoyl-[acp] + NADPH + H+ <=> C-9 Reduced nonaketamide + NADP+ (R06642, EC 1.1.1.-). Catalysed by ketoreductase: JEQ17_32825.
8. C-9 Reduced nonaketamide <=> Nonaketamide monocyclic intermediate. Reaction R09187. No gene is listed for this step.
9. Nonaketamide monocyclic intermediate <=> Nonaketamide tricyclic intermediate. Reaction R09188. No gene is listed for this step.
10. From the substrate of step 6: Malonyl-CoA <=> 3,5,7,9,11,13,15,17,19-Nonaoxo-eicosanoyl-[acp]. 10 Malonyl-CoA + Acyl-carrier protein <=> 3,5,7,9,11,13,15,17,19-Nonaoxo-eicosanoyl-[acp] + 10 CO2 + 10 CoA (R06643, EC 2.3.1.235, 2.3.1.-). Catalysed by minimal PKS ketosynthase (KS/KS alpha): JEQ17_32810; minimal PKS chain-length factor (CLF/KS beta): JEQ17_32815; minimal PKS acyl carrier protein: JEQ17_32800, JEQ17_32820.
11. 3,5,7,9,11,13,15,17,19-Nonaoxo-eicosanoyl-[acp] => 7,9,12-Decaketide intermediate 1. Reaction R09260. No gene is listed for this step.
12. 7,9,12-Decaketide intermediate 1 <=> 7,9,12-Decaketide intermediate 2. 7,9,12-Decaketide intermediate 1 + NADPH + H+ <=> 7,9,12-Decaketide intermediate 2 + NADP+ (R09263, EC 1.1.1.-). Catalysed by ketoreductase: JEQ17_32825.
13. 7,9,12-Decaketide intermediate 2 <=> 7,9,12-Decaketide intermediate 3. Reaction R09266. No gene is listed for this step.
14. 7,9,12-Decaketide intermediate 3 <=> Deoxynogalonate. Reaction R09325. No gene is listed for this step.
15. From the product of step 10: 3,5,7,9,11,13,15,17,19-Nonaoxo-eicosanoyl-[acp] <=> 7,12-Decaketide intermediate 1. Reaction R09268. No gene is listed for this step.
16. 7,12-Decaketide intermediate 1 <=> Decaketide tricyclic intermediate. Reaction R09350. No gene is listed for this step.
17. From the product of step 10: 3,5,7,9,11,13,15,17,19-Nonaoxo-eicosanoyl-[acp] <=> 9,14-Decaketide intermediate 1. Reaction R09269. No gene is listed for this step.

Siroheme biosynthesis, glutamyl-tRNA => siroheme (module M00846, complete in this genome)
1. L-Glutamyl-tRNA(Glu) <=> (S)-4-Amino-5-oxopentanoate. L-Glutamyl-tRNA(Glu) + NADPH + H+ <=> (S)-4-Amino-5-oxopentanoate + tRNA(Glu) + NADP+ (R04109, EC 1.2.1.70). Catalysed by glutamyl-tRNA reductase: JEQ17_26425.
2. (S)-4-Amino-5-oxopentanoate <=> 5-Aminolevulinate. 5-Aminolevulinate <=> (S)-4-Amino-5-oxopentanoate (R02272, EC 5.4.3.8). Catalysed by glutamate-1-semialdehyde 2,1-aminomutase: JEQ17_08515, hemL (JEQ17_26615).
3. 5-Aminolevulinate <=> Porphobilinogen. 2 5-Aminolevulinate <=> Porphobilinogen + 2 H2O (R00036, EC 4.2.1.24). Catalysed by porphobilinogen synthase: hemB (JEQ17_26445).
4. Porphobilinogen <=> Hydroxymethylbilane. 4 Porphobilinogen + H2O <=> Hydroxymethylbilane + 4 Ammonia (R00084, EC 2.5.1.61). Catalysed by hydroxymethylbilane synthase: hemC (JEQ17_26430), hemC (JEQ17_46100).
5. Hydroxymethylbilane <=> Uroporphyrinogen III. Hydroxymethylbilane <=> Uroporphyrinogen III + H2O (R03165, EC 4.2.1.75). Catalysed by uroporphyrinogen-III synthase: JEQ17_28805; uroporphyrinogen III methyltransferase / synthase: JEQ17_26435.
6. Uroporphyrinogen III <=> Precorrin 2. 2 S-Adenosyl-L-methionine + Uroporphyrinogen III <=> 2 S-Adenosyl-L-homocysteine + Precorrin 2 (R03194, EC 2.1.1.107). Catalysed by uroporphyrin-III C-methyltransferase / precorrin-2 dehydrogenase / sirohydrochlorin ferrochelatase: cobA (JEQ17_37920); uroporphyrinogen III methyltransferase / synthase: JEQ17_26435.
7. Precorrin 2 <=> Sirohydrochlorin. Precorrin 2 + NAD+ <=> Sirohydrochlorin + NADH + H+ (R03947, EC 1.3.1.76). Catalysed by uroporphyrin-III C-methyltransferase / precorrin-2 dehydrogenase / sirohydrochlorin ferrochelatase: cobA.
8. Sirohydrochlorin <=> Siroheme. Siroheme + 2 H+ <=> Fe2+ + Sirohydrochlorin (R02864, EC 4.99.1.4). Catalysed by uroporphyrin-III C-methyltransferase / precorrin-2 dehydrogenase / sirohydrochlorin ferrochelatase: cobA.

Glyoxylate cycle (module M00012, complete in this genome)
1. Acetyl-CoA + Oxaloacetate <=> Citrate. Citrate + CoA <=> Acetyl-CoA + H2O + Oxaloacetate (R00351, EC 2.3.3.1). Catalysed by citrate synthase: JEQ17_13310, JEQ17_13315, JEQ17_20720, JEQ17_30000.
2. Citrate <=> cis-Aconitate. Citrate <=> cis-Aconitate + H2O (R01325, EC 4.2.1.3). Catalysed by aconitate hydratase: acnA (JEQ17_12765).
3. cis-Aconitate <=> Isocitrate. Isocitrate <=> cis-Aconitate + H2O (R01900, EC 4.2.1.3). Catalysed by aconitate hydratase: acnA.
4. Isocitrate <=> Glyoxylate. Isocitrate <=> Succinate + Glyoxylate (R00479, EC 4.1.3.1). Catalysed by isocitrate/methylisocitrate lyase: aceA (JEQ17_11210).
5. Acetyl-CoA + Glyoxylate <=> (S)-Malate. (S)-Malate + CoA <=> Acetyl-CoA + H2O + Glyoxylate (R00472, EC 2.3.3.9). Catalysed by malate synthase: JEQ17_10970, JEQ17_11215.
6. (S)-Malate <=> Oxaloacetate. (S)-Malate + NAD+ <=> Oxaloacetate + NADH + H+ (R00342, EC 1.1.1.37). Catalysed by malate dehydrogenase: JEQ17_18605.

Threonine biosynthesis, aspartate => homoserine => threonine (module M00018, complete in this genome)
1. L-Aspartate <=> 4-Phospho-L-aspartate. ATP + L-Aspartate <=> ADP + 4-Phospho-L-aspartate (R00480, EC 2.7.2.4). Catalysed by aspartate kinase: JEQ17_25385.
2. 4-Phospho-L-aspartate <=> L-Aspartate 4-semialdehyde. L-Aspartate 4-semialdehyde + Orthophosphate + NADP+ <=> 4-Phospho-L-aspartate + NADPH + H+ (R02291, EC 1.2.1.11). Catalysed by aspartate-semialdehyde dehydrogenase: JEQ17_25390, JEQ17_30485.
3. L-Aspartate 4-semialdehyde <=> L-Homoserine. L-Homoserine + NAD+ <=> L-Aspartate 4-semialdehyde + NADH + H+ (R01773, EC 1.1.1.3). Catalysed by homoserine dehydrogenase: JEQ17_00675, JEQ17_15780. Alternatively: L-Homoserine + NADP+ <=> L-Aspartate 4-semialdehyde + NADPH + H+ (R01775, EC 1.1.1.3). Catalysed by homoserine dehydrogenase: JEQ17_00675, JEQ17_15780.
4. L-Homoserine <=> O-Phospho-L-homoserine. ATP + L-Homoserine <=> ADP + O-Phospho-L-homoserine (R01771, EC 2.7.1.39). Catalysed by homoserine kinase: JEQ17_15770.
5. O-Phospho-L-homoserine <=> L-Threonine. O-Phospho-L-homoserine + H2O <=> L-Threonine + Orthophosphate (R01466, EC 4.2.3.1). Catalysed by threonine synthase: JEQ17_15775, JEQ17_17175, JEQ17_21185.

Ornithine-ammonia cycle (module M00978, complete in this genome)
1. Ammonia <=> L-Glutamine. ATP + L-Glutamate + Ammonia <=> ADP + Orthophosphate + L-Glutamine (R00253, EC 6.3.1.2). Catalysed by glutamine synthetase: glnA (JEQ17_33245), JEQ17_33380, glnA (JEQ17_33435), JEQ17_37480, JEQ17_41595.
2. L-Glutamine <=> Carbamoyl phosphate. 2 ATP + L-Glutamine + HCO3- + H2O <=> 2 ADP + Orthophosphate + L-Glutamate + Carbamoyl phosphate (R00575, EC 6.3.5.5). Catalysed by carbamoyl-phosphate synthase large subunit: carB (JEQ17_38350); carbamoyl-phosphate synthase small subunit: carA (JEQ17_38345).
3. Carbamoyl phosphate <=> L-Citrulline. Carbamoyl phosphate + L-Ornithine <=> Orthophosphate + L-Citrulline (R01398, EC 2.1.3.3). Catalysed by ornithine carbamoyltransferase: argF (JEQ17_12890).
4. L-Citrulline <=> N-(L-Arginino)succinate. ATP + L-Citrulline + L-Aspartate <=> AMP + Diphosphate + N-(L-Arginino)succinate (R01954, EC 6.3.4.5). Catalysed by argininosuccinate synthase: argG (JEQ17_04775), JEQ17_37790.
5. N-(L-Arginino)succinate <=> L-Arginine. N-(L-Arginino)succinate <=> Fumarate + L-Arginine (R01086, EC 4.3.2.1). Catalysed by argininosuccinate lyase: argH (JEQ17_37795).
6. L-Arginine <=> CO2 + Ammonia. L-Arginine + 2 H2O <=> L-Ornithine + CO2 + 2 Ammonia (R13308, EC 3.5.3.27). Catalysed by arginine dihydrolase: JEQ17_33050, JEQ17_39820.

Pantothenate biosynthesis, valine/L-aspartate => pantothenate (module M00119, complete in this genome)
1. L-Valine <=> 3-Methyl-2-oxobutanoic acid. Reaction R01214 (JEQ17_14870, JEQ17_37985, JEQ17_47270), as in step 5 of module M00019.
2. 3-Methyl-2-oxobutanoic acid <=> 2-Dehydropantoate. 5,10-Methylenetetrahydrofolate + 3-Methyl-2-oxobutanoic acid + H2O <=> Tetrahydrofolate + 2-Dehydropantoate (R01226, EC 2.1.2.11). Catalysed by 3-methyl-2-oxobutanoate hydroxymethyltransferase: panB (JEQ17_33185).
3. 2-Dehydropantoate <=> (R)-Pantoate. (R)-Pantoate + NADP+ <=> 2-Dehydropantoate + NADPH + H+ (R02472, EC 1.1.1.169). Catalysed by 2-dehydropantoate 2-reductase: JEQ17_10070, JEQ17_11915.
4. New starting compound: L-Aspartate <=> beta-Alanine. L-Aspartate <=> beta-Alanine + CO2 (R00489, EC 4.1.1.11, 4.1.1.15). Catalysed by aspartate 1-decarboxylase: JEQ17_07760; glutamate decarboxylase: JEQ17_25980.
5. (R)-Pantoate + beta-Alanine <=> Pantothenate. ATP + (R)-Pantoate + beta-Alanine <=> AMP + Diphosphate + Pantothenate (R02473, EC 6.3.2.1). Catalysed by pantoate--beta-alanine ligase: JEQ17_26135.

Leucine biosynthesis, 2-oxoisovalerate => 2-oxoisocaproate (module M00432, complete in this genome)
1. 3-Methyl-2-oxobutanoic acid + Acetyl-CoA <=> alpha-Isopropylmalate. alpha-Isopropylmalate + CoA <=> Acetyl-CoA + 3-Methyl-2-oxobutanoic acid + H2O (R01213, EC 2.3.3.13). Catalysed by 2-isopropylmalate synthase: JEQ17_14835, leuA (JEQ17_31215), leuA (JEQ17_47240).
2. alpha-Isopropylmalate <=> (2R,3S)-3-Isopropylmalate. alpha-Isopropylmalate <=> 2-Isopropylmaleate + H2O (R03968, EC 4.2.1.33). Catalysed by 3-isopropylmalate/(R)-2-methylmalate dehydratase large subunit: leuC (JEQ17_14640); 3-isopropylmalate/(R)-2-methylmalate dehydratase small subunit: leuD (JEQ17_14635). Then: (2R,3S)-3-Isopropylmalate <=> 2-Isopropylmaleate + H2O (R04001, EC 4.2.1.33). Catalysed by 3-isopropylmalate/(R)-2-methylmalate dehydratase large subunit: leuC; 3-isopropylmalate/(R)-2-methylmalate dehydratase small subunit: leuD.
3. (2R,3S)-3-Isopropylmalate => 4-Methyl-2-oxopentanoate. (2R,3S)-3-Isopropylmalate + NAD+ <=> (2S)-2-Isopropyl-3-oxosuccinate + NADH + H+ (R04426, EC 1.1.1.85). Catalysed by 3-isopropylmalate dehydrogenase: JEQ17_14875. Then: 4-Methyl-2-oxopentanoate + CO2 <=> (2S)-2-Isopropyl-3-oxosuccinate (R01652). Non-enzymatic.

dTDP-L-Rha biosynthesis, Glc-1P => dTDP-L-Rha (module M00793, complete in this genome)
1. D-Glucose 1-phosphate <=> dTDP-glucose. dTTP + D-Glucose 1-phosphate <=> Diphosphate + dTDP-glucose (R02328, EC 2.7.7.24). Catalysed by glucose-1-phosphate thymidylyltransferase: JEQ17_40430.
2. dTDP-glucose <=> dTDP-4-oxo-6-deoxy-D-glucose. dTDP-glucose <=> dTDP-4-oxo-6-deoxy-D-glucose + H2O (R06513, EC 4.2.1.46). Catalysed by dTDP-glucose 4,6-dehydratase: rfbB (JEQ17_40435).
3. dTDP-4-oxo-6-deoxy-D-glucose <=> dTDP-4-dehydro-beta-L-rhamnose (R06514, EC 5.1.3.13). Catalysed by dTDP-4-dehydrorhamnose 3,5-epimerase: rfbC (JEQ17_08510).
4. dTDP-4-dehydro-beta-L-rhamnose <=> dTDP-L-rhamnose. dTDP-L-rhamnose + NADP+ <=> dTDP-4-dehydro-beta-L-rhamnose + NADPH + H+ (R02777, EC 1.1.1.133). Catalysed by dTDP-4-dehydrorhamnose reductase: JEQ17_02995, JEQ17_48630.

C10-C20 isoprenoid biosynthesis, bacteria (module M00364, complete in this genome)
1. Dimethylallyl diphosphate + Isopentenyl diphosphate <=> Geranyl diphosphate. Dimethylallyl diphosphate + Isopentenyl diphosphate <=> Diphosphate + Geranyl diphosphate (R01658, EC 2.5.1.1). Catalysed by geranylgeranyl diphosphate synthase, type I: JEQ17_06255, JEQ17_08700, JEQ17_16250.
2. Geranyl diphosphate + Isopentenyl diphosphate <=> trans,trans-Farnesyl diphosphate. Geranyl diphosphate + Isopentenyl diphosphate <=> Diphosphate + trans,trans-Farnesyl diphosphate (R02003, EC 2.5.1.10). Catalysed by geranylgeranyl diphosphate synthase, type I: JEQ17_06255, JEQ17_08700, JEQ17_16250.
3. trans,trans-Farnesyl diphosphate + Isopentenyl diphosphate <=> Geranylgeranyl diphosphate. trans,trans-Farnesyl diphosphate + Isopentenyl diphosphate <=> Diphosphate + Geranylgeranyl diphosphate (R02061, EC 2.5.1.29). Catalysed by geranylgeranyl diphosphate synthase, type I: JEQ17_06255, JEQ17_08700, JEQ17_16250.

Heme biosynthesis, plants and bacteria, glutamate => heme (module M00121, partly present)
1. L-Glutamate <=> L-Glutamyl-tRNA(Glu). tRNA(Glu) + L-Glutamate + ATP <=> L-Glutamyl-tRNA(Glu) + Diphosphate + AMP (R05578, EC 6.1.1.17). Catalysed by glutamyl-tRNA synthetase: JEQ17_14685.
2. L-Glutamyl-tRNA(Glu) <=> (S)-4-Amino-5-oxopentanoate. Reaction R04109 (JEQ17_26425), as in step 1 of module M00846.
3. (S)-4-Amino-5-oxopentanoate <=> 5-Aminolevulinate. Reaction R02272 (JEQ17_08515, hemL), as in step 2 of module M00846.
4. 5-Aminolevulinate <=> Porphobilinogen. Reaction R00036 (hemB), as in step 3 of module M00846.
5. Porphobilinogen <=> Hydroxymethylbilane. Reaction R00084 (hemC), as in step 4 of module M00846.
6. Hydroxymethylbilane <=> Uroporphyrinogen III. Reaction R03165 (JEQ17_28805, JEQ17_26435), as in step 5 of module M00846.
7. Uroporphyrinogen III <=> Coproporphyrinogen III. Uroporphyrinogen III <=> Coproporphyrinogen III + 4 CO2 (R03197, EC 4.1.1.37). Catalysed by uroporphyrinogen decarboxylase: hemE (JEQ17_12600).
8. Coproporphyrinogen III <=> Protoporphyrinogen IX. Reaction R03220 or R06895. No gene is listed for this step.
9. Protoporphyrinogen IX <=> Protoporphyrin. Protoporphyrinogen IX + 3 Oxygen <=> Protoporphyrin + 3 Hydrogen peroxide (R03222, EC 1.3.3.4). Catalysed by protoporphyrinogen/coproporphyrinogen III oxidase: hemG (JEQ17_12575).
10. Protoporphyrin <=> Heme. Protoporphyrin + Fe2+ <=> Heme + 2 H+ (R00310, EC 4.98.1.1). Catalysed by protoporphyrin/coproporphyrin ferrochelatase: JEQ17_13215.

Lysine biosynthesis, DAP aminotransferase pathway, aspartate => lysine (module M00527, partly present)
1. L-Aspartate <=> 4-Phospho-L-aspartate. Reaction R00480 (JEQ17_25385), as in step 1 of module M00018.
2. 4-Phospho-L-aspartate <=> L-Aspartate 4-semialdehyde. Reaction R02291 (JEQ17_25390, JEQ17_30485), as in step 2 of module M00018.
3. L-Aspartate 4-semialdehyde <=> (2S,4S)-4-Hydroxy-2,3,4,5-tetrahydrodipicolinate. L-Aspartate 4-semialdehyde + Pyruvate <=> (2S,4S)-4-Hydroxy-2,3,4,5-tetrahydrodipicolinate + H2O (R10147, EC 4.3.3.7). Catalysed by 4-hydroxy-tetrahydrodipicolinate synthase: dapA (JEQ17_13770), JEQ17_31245, dapA (JEQ17_35270), JEQ17_35440.
4. (2S,4S)-4-Hydroxy-2,3,4,5-tetrahydrodipicolinate <=> 2,3,4,5-Tetrahydrodipicolinate. 2,3,4,5-Tetrahydrodipicolinate + NAD+ + H2O <=> (2S,4S)-4-Hydroxy-2,3,4,5-tetrahydrodipicolinate + NADH + H+ (R04198, EC 1.17.1.8). Catalysed by 4-hydroxy-tetrahydrodipicolinate reductase: JEQ17_13795. Alternatively: 2,3,4,5-Tetrahydrodipicolinate + NADP+ + H2O <=> (2S,4S)-4-Hydroxy-2,3,4,5-tetrahydrodipicolinate + NADPH + H+ (R04199, EC 1.17.1.8). Catalysed by 4-hydroxy-tetrahydrodipicolinate reductase: JEQ17_13795.
5. 2,3,4,5-Tetrahydrodipicolinate <=> LL-2,6-Diaminoheptanedioate. Reaction R07613. No gene is listed for this step.
6. LL-2,6-Diaminoheptanedioate <=> meso-2,6-Diaminoheptanedioate (R02735, EC 5.1.1.7). Catalysed by diaminopimelate epimerase: JEQ17_13540.
7. meso-2,6-Diaminoheptanedioate <=> L-Lysine. meso-2,6-Diaminoheptanedioate <=> L-Lysine + CO2 (R00451, EC 4.1.1.20). Catalysed by diaminopimelate decarboxylase: lysA (JEQ17_15785), JEQ17_19135, JEQ17_40515, lysA (JEQ17_43400), JEQ17_44350.
